One subsystem of EMBL GEMs Scardovia inopinata JCM 12537, a genome-scale metabolic model of Scardovia inopinata JCM 12537: 33 reactions.
The model file names no subsystems; reactions are grouped by the subsystem or pathway that their identifiers have in BiGG, VMH, KEGG or MetaCyc, so a group may be only a fragment of its pathway.

reaction | equation | compartment | EC | gene rule | PMID
LalaDgluMdap (tripeptide) transport via diffusion (extracellular to periplasm) | L-alanine-D-glutamate-meso-2,6-diaminoheptanedioate [extracellular space] <=> L-alanine-D-glutamate-meso-2,6-diaminoheptanedioate [periplasm] | several | - | - | -
LalaDgluMdapDala (pentapeptide) transport via diffusion (extracellular to periplasm) | L-alanine-D-glutamate-meso-2,6-diaminoheptanedioate-D-alanine [extracellular space] <=> L-alanine-D-glutamate-meso-2,6-diaminoheptanedioate-D-alanine [periplasm] | several | - | - | -
Adenine transport via diffusion (extracellular to periplasm) | Adenine [extracellular space] <=> Adenine [periplasm] | several | - | - | -
L-alanine transport via diffusion (extracellular to periplasm) | L-Alanine [extracellular space] <=> L-Alanine [periplasm] | several | - | - | -
GlcNAc-anhMurNAc transport via diffusion (extracellular to periplasm) | N-Acetyl-D-glucosamine(anhydrous)N-Acetylmuramic acid [extracellular space] <=> N-Acetyl-D-glucosamine(anhydrous)N-Acetylmuramic acid [periplasm] | several | - | - | -
Beta-alanine transport via diffusion (extracellular to periplasm) | Beta-Alanine [extracellular space] <=> Beta-Alanine [periplasm] | several | - | - | -
Calcium (Ca+2) transport via diffusion (extracellular to periplasm) | Calcium [extracellular space] <=> Calcium [periplasm] | several | 3.6.3.8 | - | -
L-Cysteinylglycine transport via diffusion (extracellular to periplasm) | Cys-Gly [extracellular space] <=> Cys-Gly [periplasm] | several | - | - | -
Chloride (Cl-1) transport via diffusion (extracellular to periplasm) | Chloride [extracellular space] <=> Chloride [periplasm] | several | - | - | -
Cobalt (Co+2) transport via diffusion (extracellular to periplasm) | Co2+ [extracellular space] <=> Co2+ [periplasm] | several | - | - | -
L-carnitine transport via diffusion (extracellular to periplasm) | L-Carnitine [extracellular space] <=> L-Carnitine [periplasm] | several | - | - | -
Copper (Cu+2) transport via diffusion (extracellular to periplasm) | Cu2+ [extracellular space] <=> Cu2+ [periplasm] | several | - | - | -
L-cysteine transport via diffusion (extracellular to periplasm) | L-Cysteine [extracellular space] <=> L-Cysteine [periplasm] | several | - | - | -
Decanoate transport via diffusion (extracellular to periplasm) | Decanoate (n-C10:0) [extracellular space] <=> Decanoate (n-C10:0) [periplasm] | several | - | - | -
D-serine transport via diffusion (extracellular to periplasm) | D-Serine [extracellular space] <=> D-Serine [periplasm] | several | - | - | -
Formaldehyde transport via diffusion (extracellular to periplasm) | Formaldehyde [extracellular space] <=> Formaldehyde [periplasm] | several | - | - | -
Iron (II) transport via diffusion (extracellular to periplasm) | Fe2+ [extracellular space] <=> Fe2+ [periplasm] | several | - | - | -
Iron (III) transport via diffusion (extracellular to periplasm) | Fe3+ [extracellular space] <=> Fe3+ [periplasm] | several | - | - | -
L-glutamine transport via diffusion (extracellular to periplasm) | L-Glutamine [extracellular space] <=> L-Glutamine [periplasm] | several | - | - | -
Glycine transport via diffusion (extracellular to periplasm) | Glycine [extracellular space] <=> Glycine [periplasm] | several | - | - | -
H2O transport via diffusion (extracellular to periplasm) | H2O [extracellular space] <=> H2O [periplasm] | several | - | none (spontaneous) | -
L-lysine transport via diffusion (extracellular to periplasm) | L-Lysine [extracellular space] <=> L-Lysine [periplasm] | several | - | - | -
Ammonia transport via diffusion (extracellular to periplasm) | Ammonium [extracellular space] <=> Ammonium [periplasm] | several | - | none (spontaneous) | -
Nitrite transport via diffusion (extracellular to periplasm) | Nitrite [extracellular space] <=> Nitrite [periplasm] | several | - | - | -
Phosphoenolpyruvate transport via diffusion extracellular to periplasm | Phosphoenolpyruvate [extracellular space] <=> Phosphoenolpyruvate [periplasm] | several | - | - | -
L-phenylalanine transport via diffusion (extracellular to periplasm) | L-Phenylalanine [extracellular space] <=> L-Phenylalanine [periplasm] | several | - | - | -
Phosphate transport via diffusion (extracellular to periplasm) | Phosphate [extracellular space] <=> Phosphate [periplasm] | several | - | - | -
Propanal transport via diffusion (extracellular to periplasm) | Propanal [extracellular space] <=> Propanal [periplasm] | several | - | - | -
Raffinose transport transport via diffusion extracellular to periplasm | Raffinose [extracellular space] <=> Raffinose [periplasm] | several | - | - | -
L-tryptophan transport via diffusion (extracellular to periplasm) | L-Tryptophan [extracellular space] <=> L-Tryptophan [periplasm] | several | - | - | -
Uracil transport via diffusion (extracellular to periplasm) | Uracil [extracellular space] <=> Uracil [periplasm] | several | - | - | -
D-xylose transport via diffusion (extracellular to periplasm) | D-Xylose [extracellular space] <=> D-Xylose [periplasm] | several | - | - | -
Zinc (Zn+2) transport via diffusion (extracellular to periplasm) | Zinc [extracellular space] <=> Zinc [periplasm] | several | - | - | -

Subsystem: Transport, Outer Membrane Porin